# Cardiolipin Biosynthesis CL(22:5(4Z,7Z,10Z,13Z,16Z)/20:4(5Z,8Z,11Z,14Z)/22:5(7Z,10Z,13Z,16Z,19Z)/20:4(5Z,8Z,11Z,14Z)) (SMP0080162, PW081178)

Organism: Bos taurus
Category: Metabolic

## Description
Cardiolipin (CL) is an important component of the inner mitochondrial membrane where it constitutes about 20% of the total lipid composition. It is essential for the optimal function of numerous enzymes that are involved in mitochondrial energy metabolism. (Wikipedia) Cardiolipin biosynthesis occurs mainly in the mitochondria, but there also exists an alternative synthesis route for CDP-diacylglycerol that takes place in the endoplasmic reticulum. This second route may supplement this pathway. All membrane-localized enzymes are coloured dark green in the image. First, dihydroxyacetone phosphate (or glycerone phosphate) from glycolysis is used by the cytosolic enzyme glycerol-3-phosphate dehydrogenase [NAD(+)] to synthesize sn-glycerol 3-phosphate. Second, the mitochondrial outer membrane enzyme glycerol-3-phosphate acyltransferase esterifies an acyl-group to the sn-1 position of sn-glycerol 3-phosphate to form 1-acyl-sn-glycerol 3-phosphate (lysophosphatidic acid or LPA). Third, the enzyme 1-acyl-sn-glycerol-3-phosphate acyltransferase converts LPA into phosphatidic acid (PA or 1,2-diacyl-sn-glycerol 3-phosphate) by esterifying an acyl-group to the sn-2 position of the glycerol backbone. PA is then transferred to the inner mitochondrial membrane to continue cardiolipin synthesis. Fourth, magnesium-dependent phosphatidate cytidylyltransferase catalyzes the conversion of PA into CDP-diacylglycerol. Fifth, CDP-diacylglycerol--glycerol-3-phosphate 3-phosphatidyltransferase synthesizes phosphatidylglycerophosphate (PGP). Sixth, phosphatidylglycerophosphatase and protein-tyrosine phosphatase dephosphorylates PGP to form phosphatidylglycerol (PG). Last, cardiolipin synthase catalyzes the synthesis of cardiolipin by transferring a phosphatidyl group from a second CDP-diacylglycerol to PG. It requires a divalent metal cation cofactor.

## Proteins
Glycerol-3-phosphate dehydrogenase [NAD(+)], cytoplasmic (GPD1, Q5EA88); Phosphatidate cytidylyltransferase 2 (CDS2, A0JNC1); Dihydroxyacetone phosphate acyltransferase (GNPAT, A4IF87); CDP-diacylglycerol--glycerol-3-phosphate 3-phosphatidyltransferase, mitochondrial (PGS1, Q2KJ28); CRLS1 protein (CRLS1, A5PJS7); Protein tyrosine phosphatase, mitochondrial 1 (PTPMT1, Q2NKZ7); 1-acyl-sn-glycerol-3-phosphate acyltransferase delta (AGPAT4, Q5E9R2)

## Metabolites
Arachidonyl-CoA; CDP-DG(22:5(4Z,7Z,10Z,13Z,16Z)/20:4(5Z,8Z,11Z,14Z)); CDP-DG(22:5(7Z,10Z,13Z,16Z,19Z)/20:4(5Z,8Z,11Z,14Z)); CL(22:5(4Z,7Z,10Z,13Z,16Z)/20:4(5Z,8Z,11Z,14Z)/22:5(7Z,10Z,13Z,16Z,19Z)/20:4(5Z,8Z,11Z,14Z)); Coenzyme A; Cytidine monophosphate; Cytidine triphosphate; Dihydroxyacetone phosphate; Glycerol 3-phosphate; Hydrogen Ion; LPA(22:5(4Z,7Z,10Z,13Z,16Z)/0:0); NAD; NADH; Osbondoyl-CoA; PA(22:5(4Z,7Z,10Z,13Z,16Z)/20:4(5Z,8Z,11Z,14Z)); PG(22:5(4Z,7Z,10Z,13Z,16Z)/20:4(5Z,8Z,11Z,14Z)); PGP(22:5(4Z,7Z,10Z,13Z,16Z)/20:4(5Z,8Z,11Z,14Z)); Phosphate; Pyrophosphate; Water

## Steps
1. NADH + Dihydroxyacetone phosphate + Hydrogen Ion => NAD + Glycerol 3-phosphate; catalyst: Glycerol-3-phosphate dehydrogenase [NAD(+)], cytoplasmic (GPD1)
2. Osbondoyl-CoA + Glycerol 3-phosphate => Coenzyme A + LPA(22:5(4Z,7Z,10Z,13Z,16Z)/0:0); catalyst: Dihydroxyacetone phosphate acyltransferase (GNPAT)
3. Arachidonyl-CoA + LPA(22:5(4Z,7Z,10Z,13Z,16Z)/0:0) => Coenzyme A + PA(22:5(4Z,7Z,10Z,13Z,16Z)/20:4(5Z,8Z,11Z,14Z)); catalyst: 1-acyl-sn-glycerol-3-phosphate acyltransferase delta (AGPAT4)
4. Transport: PA(22:5(4Z,7Z,10Z,13Z,16Z)/20:4(5Z,8Z,11Z,14Z)) [Mitochondrial Outer Membrane] => PA(22:5(4Z,7Z,10Z,13Z,16Z)/20:4(5Z,8Z,11Z,14Z)) [Mitochondrial Inner Membrane]
5. Cytidine triphosphate + PA(22:5(4Z,7Z,10Z,13Z,16Z)/20:4(5Z,8Z,11Z,14Z)) => CDP-DG(22:5(4Z,7Z,10Z,13Z,16Z)/20:4(5Z,8Z,11Z,14Z)) + Pyrophosphate; catalyst: Phosphatidate cytidylyltransferase 2 (CDS2); EC 2.7.7.41
6. CDP-DG(22:5(4Z,7Z,10Z,13Z,16Z)/20:4(5Z,8Z,11Z,14Z)) + Glycerol 3-phosphate => Cytidine monophosphate + PGP(22:5(4Z,7Z,10Z,13Z,16Z)/20:4(5Z,8Z,11Z,14Z)); catalyst: CDP-diacylglycerol--glycerol-3-phosphate 3-phosphatidyltransferase, mitochondrial (PGS1); EC 2.7.8.5
7. Water + PGP(22:5(4Z,7Z,10Z,13Z,16Z)/20:4(5Z,8Z,11Z,14Z)) => PG(22:5(4Z,7Z,10Z,13Z,16Z)/20:4(5Z,8Z,11Z,14Z)) + Phosphate; catalyst: Protein tyrosine phosphatase, mitochondrial 1 (PTPMT1)
8. CDP-DG(22:5(7Z,10Z,13Z,16Z,19Z)/20:4(5Z,8Z,11Z,14Z)) + PG(22:5(4Z,7Z,10Z,13Z,16Z)/20:4(5Z,8Z,11Z,14Z)) => Cytidine monophosphate + CL(22:5(4Z,7Z,10Z,13Z,16Z)/20:4(5Z,8Z,11Z,14Z)/22:5(7Z,10Z,13Z,16Z,19Z)/20:4(5Z,8Z,11Z,14Z)); catalyst: CRLS1 protein (CRLS1)

## Linked pathways
Glycolysis via Dihydroxyacetone phosphate